Phenylalanine metabolism in Enterobacter hormaechei YT3
Subsystem of AGORA2 Enterobacter hormaechei YT3, a genome-scale metabolic model of Enterobacter hormaechei YT3, version 2.01. It holds 17 reactions and 26 genes.

1. 3-deoxy-D-arabino-heptulosonate 7-phosphate synthetase (DDPA), EC 4.1.2.15
   D-Erythrose 4-phosphate + H2O + Phosphoenolpyruvate => 2-Dehydro-3-deoxy-D-arabino-heptonate 7-phosphate + phosphate  (cytosol)
   Genes: (g.31510.CDS.4199 or g.31510.CDS.4301 or g.31510.CDS.2753) and unknown genes

2. 3-dehydroquinate synthase (DHQS), EC 4.2.3.4
   2-Dehydro-3-deoxy-D-arabino-heptonate 7-phosphate => 3-Dehydroquinate + phosphate  (cytosol)
   Genes: g.31510.CDS.3197

3. 3-dehydroquinate dehydratase, irreversible (DHQTi), EC 4.2.1.10
   3-Dehydroquinate => 3-Dehydroshikimate + H2O  (cytosol)
   Genes: g.31510.CDS.3868

4. shikimate dehydrogenase (SHK3Dr), EC 1.1.1.25
   3-Dehydroshikimate + H+ + NADPH <=> NADP+ + Shikimate  (cytosol)
   Genes: g.31510.CDS.2980

5. shikimate kinase (SHKK), EC 2.7.1.71
   ATP + Shikimate => ADP + H+ + Shikimate 5-phosphate  (cytosol)
   Genes: 1260282.3.307_3.peg or 1260282.3.3380_1.peg

6. 3-phosphoshikimate 1-carboxyvinyltransferase (PSCVT), EC 2.5.1.19
   Phosphoenolpyruvate + Shikimate 5-phosphate <=> 5-O-(1-Carboxyvinyl)-3-phosphoshikimate + phosphate  (cytosol)
   Genes: 1260282.3.2982_6.peg

7. chorismate synthase (CHORS), EC 4.2.3.5
   5-O-(1-Carboxyvinyl)-3-phosphoshikimate => chorismate + phosphate  (cytosol)
   Genes: 1260282.3.1473_9.peg

8. chorismate mutase (CHORM), EC 5.4.99.5
   chorismate => Prephenate  (cytosol)
   Genes: 1260282.3.4045_10_23.peg or 1260282.3.4047_10_13.peg

9. L-arogenate:2-oxoglutarate aminotransferase (LARGNAT), EC 2.6.1.57
   L-Arogenate + Oxaloacetate <=> L-aspartate + Prephenate  (cytosol)
   Genes: 1260282.3.1721_20.peg or 1260282.3.212_21.peg or 1260282.3.2202_21.peg or 1260282.3.222_21.peg or 1260282.3.2367_21.peg or 1260282.3.2962_21.peg or 1260282.3.3604_21.peg or 1260282.3.664_21.peg or 1260282.3.666_21.peg or 1260282.3.926_16.peg

10. prephenate dehydratase (PPNDH), EC 4.2.1.51
   H+ + Prephenate => CO2 + H2O + keto-phenylpyruvate  (cytosol)
   Genes: 1260282.3.4047_10_13.peg

11. Phenylalanine Transaminase (PHETA1), EC 2.6.1.1, 2.6.1.42, 2.6.1.5, 2.6.1.57, 2.6.1.58, 2.6.1.9
   2-Oxoglutarate + L-phenylalanine <=> L-glutamate + keto-phenylpyruvate  (cytosol)
   Genes: 1260282.3.1721_20.peg or 1260282.3.212_21.peg or 1260282.3.2202_21.peg or 1260282.3.222_21.peg or 1260282.3.2367_21.peg or 1260282.3.2962_21.peg or 1260282.3.3604_21.peg or 1260282.3.664_21.peg or 1260282.3.666_21.peg or 1260282.3.926_16.peg

12. Phenylacetate Coenzyme A Ligase (PACCOAL), EC 6.2.1.30
   ATP + CoA + phenylacetate => AMP + phenylacetyl-CoA(4-) + Diphosphate  (cytosol)
   Genes: g.31510.CDS.1904

13. predicted multicomponent oxygenase/reductase subunit for phenylacetic acid degradation (PHACOAO), EC 1.14.13.149
   H2O + O2 + phenylacetyl-CoA(4-) => cis-dihydrodiol derivative of phenylacetyl-CoA  (cytosol)

14. Beta-ketoadipyl-CoA thiolase (KACOAT2), EC 2.3.1.16
   CoA + cis-dihydrodiol derivative of phenylacetyl-CoA + H2O => Acetyl-CoA + 3-hydroxyadipyl-CoA  (cytosol)

15. L-Phenylalanine Carboxy-Lyase (PHYCBOXL), EC 4.1.1.28, 4.1.1.53
   H+ + L-phenylalanine => CO2 + 2-phenylethanamine  (cytosol)
   Genes: g.31510.CDS.3601

16. Phenylpropanoate Dioxygenase (PPPNDO), EC 1.14.12.19
   H+ + NADH + O2 + Phenylpropanoate => cis-3-(3-carboxyethyl)-3,5-cyclohexadiene-1,2-diol + NAD+  (cytosol)
   Genes: g.31510.CDS.2969 and unknown gene

17. Quinate:pyrroloquinoline-quinone 5-oxidoreductase (QUIDH), EC 1.1.99.25
   Pyrroloquinoline-quinone + Quinate => 3-Dehydroquinate + Reduced pyrroloquinoline-quinone  (cytosol)
   Genes: g.31510.CDS.2166